One subsystem of draft (petemeng/metagenomics-best-practices), a genome-scale metabolic model of an organism or community that the file does not name: 5 reactions and 5 genes.
The model file names no subsystems; reactions are grouped by the subsystem or pathway that their identifiers have in BiGG, VMH, KEGG or MetaCyc, so a group may be only a fragment of its pathway.

1. MNXR85327, EC 3.5.1.90
   Adenosyl cobinamide + H2O <=> Adenosyl-cobyric acid + 1-Aminopropan-2-ol  (cytosol)
   Genes: SGB_010__k141_731_11

2. APPLP
   1-Aminopropan-2-ol + ATP => ADP + D-1-Aminopropan-2-ol O-phosphate + H+  (cytosol)
   Genes: SGB_010__k141_47178_11

3. DROPPRx
   2 5 Diamino 6 hydroxy 4 5 phosphoribosylamino pyrimidine + H+ + NADH => 2 5 diamino 6 ribitylamino 4 3H pyrimidinone 5 phosphate + NAD+  (cytosol)
   Genes: SGB_010__k141_13350_8 and SGB_010__k141_4887_79

4. IPDDI3x
   Coenzyme ferredoxin 420-2 (oxidized) + H+ + Isopentenyl diphosphate + NADH => Dimethylallyl diphosphate + Coenzyme ferredoxin 420-2 (reduced) + NAD+  (cytosol)
   Genes: SGB_010__k141_3973_43

5. IPDDI3y
   Coenzyme ferredoxin 420-2 (oxidized) + H+ + Isopentenyl diphosphate + NADPH => Dimethylallyl diphosphate + Coenzyme ferredoxin 420-2 (reduced) + NADP+  (cytosol)
   Genes: SGB_010__k141_3973_43

Genes: SGB_010__k141_731_11, SGB_010__k141_47178_11, SGB_010__k141_13350_8, SGB_010__k141_4887_79, SGB_010__k141_3973_43

Subsystem: Vitamins & Cofactor Biosynthesis